Transport in an organism or community that the file does not name
Subsystem of GFM_TBhypometabat3219_SEED_model (celawson87/reverseEcology), a genome-scale metabolic model of an organism or community that the file does not name. It holds 50 reactions and 53 genes.
The model file names no subsystems; reactions are grouped by the subsystem or pathway that their identifiers have in BiGG, VMH, KEGG or MetaCyc, so a group may be only a fragment of its pathway.

reaction | equation | compartment | EC | gene rule | PMID
rxn05536_c0: Dipeptide transport via ABC system (met-ala) | ATP [cytosol_0] + H2O [cytosol_0] + met-L-ala-L [extracellular_0] -> H+ [cytosol_0] + Phosphate [cytosol_0] + ADP [cytosol_0] + met-L-ala-L [cytosol_0] | several | 3.A.1.5.- | (kb|g.234901.CDS.1027 or kb|g.234901.CDS.955) or (kb|g.234901.CDS.730 or kb|g.234901.CDS.372 or kb|g.234901.CDS.959) or kb|g.234901.CDS.729 | -
rxn05168_c0: L-Valine-ABC transport | ATP [cytosol_0] + H2O [cytosol_0] + L-Valine [extracellular_0] -> H+ [cytosol_0] + Phosphate [cytosol_0] + ADP [cytosol_0] + L-Valine [cytosol_0] | several | 3.6.3.22 | kb|g.234901.CDS.169 or kb|g.234901.CDS.167 or (kb|g.234901.CDS.165 or kb|g.234901.CDS.484) or (kb|g.234901.CDS.487 or kb|g.234901.CDS.168) or (kb|g.234901.CDS.485 or kb|g.234901.CDS.166) | -
rxn05544_c0: Dipeptide transport via ABC system (ala-leu) | ATP [cytosol_0] + H2O [cytosol_0] + Ala-Leu [extracellular_0] -> H+ [cytosol_0] + Phosphate [cytosol_0] + ADP [cytosol_0] + Ala-Leu [cytosol_0] | several | 3.6.3.23, 3.A.1.5.- | (kb|g.234901.CDS.1027 or kb|g.234901.CDS.955) or (kb|g.234901.CDS.730 or kb|g.234901.CDS.372 or kb|g.234901.CDS.959) or kb|g.234901.CDS.729 | -
rxn12848_c0: Gly-Cys ABC transporters | ATP [cytosol_0] + Gly-Cys [extracellular_0] + H2O [cytosol_0] -> Gly-Cys [cytosol_0] + Phosphate [cytosol_0] + ADP [cytosol_0] | several | 3.A.1.5.- | (kb|g.234901.CDS.1027 or kb|g.234901.CDS.955) or (kb|g.234901.CDS.730 or kb|g.234901.CDS.372 or kb|g.234901.CDS.959) or kb|g.234901.CDS.729 | -
rxn10125_c0: NAD(P) transhydrogenase | 2 H+ [extracellular_0] + NADP [cytosol_0] + NADH [cytosol_0] <-> 2 H+ [cytosol_0] + NAD [cytosol_0] + NADPH [cytosol_0] | several | 1.6.1.1 | kb|g.234901.CDS.580 and (kb|g.234901.CDS.582 or kb|g.234901.CDS.581) | -
rxn05187_c0: Vitamin ABC transport | ATP [cytosol_0] + H2O [cytosol_0] + Vitamin B12 [extracellular_0] -> H+ [cytosol_0] + Phosphate [cytosol_0] + Vitamin B12 [cytosol_0] + ADP [cytosol_0] | several | - | unknown gene and kb|g.234901.CDS.448 and kb|g.234901.CDS.447 | -
rxn05145_c0: Orthophosphate-ABC transport | ATP [cytosol_0] + H2O [cytosol_0] + Phosphate [extracellular_0] <-> H+ [cytosol_0] + 2 Phosphate [cytosol_0] + ADP [cytosol_0] | several | 3.6.3.27, 3.A.1.7.-, 7.3.2.1 | kb|g.234901.CDS.479 and kb|g.234901.CDS.477 and kb|g.234901.CDS.478 and unknown gene | -
rxn10806_c0: cytochrome oxidase bd (menaquinol-8: 2 protons) | 2 H+ [cytosol_0] + 0.5 O2 [cytosol_0] + Menaquinol 8 [cytosol_0] -> 2 H+ [extracellular_0] + H2O [cytosol_0] + Menaquinone 8 [cytosol_0] | several | - | (kb|g.234901.CDS.1163 or kb|g.234901.CDS.1065) or kb|g.234901.CDS.1066 | -
rxn12851_c0: Gly-Try ABC transporters | ATP [cytosol_0] + H2O [cytosol_0] + Gly-Tyr [extracellular_0] -> Phosphate [cytosol_0] + ADP [cytosol_0] + Gly-Tyr [cytosol_0] | several | 3.A.1.5.- | (kb|g.234901.CDS.1027 or kb|g.234901.CDS.955) or (kb|g.234901.CDS.730 or kb|g.234901.CDS.372 or kb|g.234901.CDS.959) or kb|g.234901.CDS.729 | -
rxn05153_c0: Sulfate-ABC transport | ATP [cytosol_0] + Sulfate [extracellular_0] + H2O [cytosol_0] -> H+ [cytosol_0] + Sulfate [cytosol_0] + Phosphate [cytosol_0] + ADP [cytosol_0] | several | 3.6.3.25 | kb|g.234901.CDS.1226 and kb|g.234901.CDS.1224 and unknown gene and kb|g.234901.CDS.1225 | -
rxn05651_c0: sulfate transport in via proton symport | H+ [extracellular_0] + Sulfate [extracellular_0] <-> H+ [cytosol_0] + Sulfate [cytosol_0] | several | 2.A.53.-.- | unknown gene | -
rxn10122_c0: NADH dehydrogenase (ubiquinone-8 & 3.5 protons) | 4.5 H+ [cytosol_0] + Ubiquinone-8 [cytosol_0] + NADH [cytosol_0] <-> 3.5 H+ [extracellular_0] + Ubiquinol-8 [cytosol_0] + NAD [cytosol_0] | several | 1.6.5.3 | kb|g.234901.CDS.206 and kb|g.234901.CDS.417 and kb|g.234901.CDS.205 and kb|g.234901.CDS.415 and kb|g.234901.CDS.200 and kb|g.234901.CDS.203 and kb|g.234901.CDS.196 and kb|g.234901.CDS.204 and kb|g.234901.CDS.416 and kb|g.234901.CDS.201 and kb|g.234901.CDS.202 and kb|g.234901.CDS.197 and kb|g.234901.CDS.195 and (kb|g.234901.CDS.199 or kb|g.234901.CDS.198) | -
rxn05539_c0: Dipeptide transport via ABC system (cgly) | ATP [cytosol_0] + H2O [cytosol_0] + Cys-Gly [extracellular_0] -> H+ [cytosol_0] + Phosphate [cytosol_0] + ADP [cytosol_0] + Cys-Gly [cytosol_0] | several | 3.6.3.23, 3.A.1.5.- | (kb|g.234901.CDS.1027 or kb|g.234901.CDS.955) or (kb|g.234901.CDS.730 or kb|g.234901.CDS.372 or kb|g.234901.CDS.959) or kb|g.234901.CDS.729 | -
rxn05541_c0: Dipeptide transport via ABC system (ala-glu) | ATP [cytosol_0] + H2O [cytosol_0] + ala-L-glu-L [extracellular_0] -> H+ [cytosol_0] + Phosphate [cytosol_0] + ADP [cytosol_0] + ala-L-glu-L [cytosol_0] | several | 3.A.1.5.- | (kb|g.234901.CDS.1027 or kb|g.234901.CDS.955) or (kb|g.234901.CDS.730 or kb|g.234901.CDS.372 or kb|g.234901.CDS.959) or kb|g.234901.CDS.729 | -
rxn05537_c0: Dipeptide transport via ABC system (gly-asp) | gly-asp-L [extracellular_0] + ATP [cytosol_0] + H2O [cytosol_0] -> H+ [cytosol_0] + gly-asp-L [cytosol_0] + Phosphate [cytosol_0] + ADP [cytosol_0] | several | 3.6.3.23 | (kb|g.234901.CDS.1027 or kb|g.234901.CDS.955) or (kb|g.234901.CDS.730 or kb|g.234901.CDS.372 or kb|g.234901.CDS.959) or kb|g.234901.CDS.729 | -
rxn10113_c0: cytochrome oxidase bo3 (ubiquinol-8: 2.5 protons) | 2.5 H+ [cytosol_0] + Ubiquinol-8 [cytosol_0] + 0.5 O2 [cytosol_0] -> 2.5 H+ [extracellular_0] + H2O [cytosol_0] + Ubiquinone-8 [cytosol_0] | several | - | unknown genes and kb|g.234901.CDS.1066 and (kb|g.234901.CDS.1163 or kb|g.234901.CDS.1065) and unknown gene | -
rxn10043_c0: cytochrome-c oxidase (H+/e- = 2) | 6 H+ [cytosol_0] + 2 Cytochrome c2+ [cytosol_0] + 0.5 O2 [cytosol_0] <-> 4 H+ [extracellular_0] + H2O [cytosol_0] + 2 Cytochrome c3+ [cytosol_0] | several | 1.9.3.1 | unknown gene and kb|g.234901.CDS.639 and (kb|g.234901.CDS.419 or kb|g.234901.CDS.594) and kb|g.234901.CDS.593 | -
rxn05176_c0: Thiosulfate-ABC transport | ATP [cytosol_0] + H2O [cytosol_0] + H2S2O3 [extracellular_0] -> H+ [cytosol_0] + Phosphate [cytosol_0] + H2S2O3 [cytosol_0] + ADP [cytosol_0] | several | 3.6.3.25, 7.3.2.d | kb|g.234901.CDS.1224 | -
rxn05543_c0: Dipeptide transport via ABC system (ala-his) | ATP [cytosol_0] + H2O [cytosol_0] + Ala-His [extracellular_0] -> H+ [cytosol_0] + Phosphate [cytosol_0] + Ala-His [cytosol_0] + ADP [cytosol_0] | several | 3.6.3.23, 3.A.1.5.- | (kb|g.234901.CDS.1027 or kb|g.234901.CDS.955) or (kb|g.234901.CDS.730 or kb|g.234901.CDS.372 or kb|g.234901.CDS.959) or kb|g.234901.CDS.729 | -
rxn12849_c0: Gly-Leu ABC transporters | ATP [cytosol_0] + Gly-Leu [extracellular_0] + H2O [cytosol_0] -> Gly-Leu [cytosol_0] + Phosphate [cytosol_0] + ADP [cytosol_0] | several | 3.A.1.5.- | (kb|g.234901.CDS.1027 or kb|g.234901.CDS.955) or (kb|g.234901.CDS.730 or kb|g.234901.CDS.372 or kb|g.234901.CDS.959) or kb|g.234901.CDS.729 | -
rxn05533_c0: Dipeptide transport via ABC system (ala-asp) | ATP [cytosol_0] + H2O [cytosol_0] + ala-L-asp-L [extracellular_0] -> H+ [cytosol_0] + Phosphate [cytosol_0] + ADP [cytosol_0] + ala-L-asp-L [cytosol_0] | several | 3.6.3.23, 3.A.1.5.- | (kb|g.234901.CDS.1027 or kb|g.234901.CDS.955) or (kb|g.234901.CDS.730 or kb|g.234901.CDS.372 or kb|g.234901.CDS.959) or kb|g.234901.CDS.729 | -
rxn05540_c0: Dipeptide transport via ABC system (ala-gln) | ATP [cytosol_0] + H2O [cytosol_0] + Ala-Gln [extracellular_0] -> H+ [cytosol_0] + Phosphate [cytosol_0] + ADP [cytosol_0] + Ala-Gln [cytosol_0] | several | 3.6.3.23, 3.A.1.5.- | (kb|g.234901.CDS.1027 or kb|g.234901.CDS.955) or (kb|g.234901.CDS.730 or kb|g.234901.CDS.372 or kb|g.234901.CDS.959) or kb|g.234901.CDS.729 | -
rxn05179_c0: L-Isoleucine-ABC transport | ATP [cytosol_0] + H2O [cytosol_0] + L-Isoleucine [extracellular_0] -> H+ [cytosol_0] + Phosphate [cytosol_0] + ADP [cytosol_0] + L-Isoleucine [cytosol_0] | several | 3.6.3.22 | kb|g.234901.CDS.169 or kb|g.234901.CDS.167 or (kb|g.234901.CDS.165 or kb|g.234901.CDS.484) or (kb|g.234901.CDS.485 or kb|g.234901.CDS.166) or (kb|g.234901.CDS.487 or kb|g.234901.CDS.168) | -
rxn05161_c0: L-Leucine-ABC transport | ATP [cytosol_0] + H2O [cytosol_0] + L-Leucine [extracellular_0] -> H+ [cytosol_0] + Phosphate [cytosol_0] + ADP [cytosol_0] + L-Leucine [cytosol_0] | several | 3.6.3.22 | kb|g.234901.CDS.169 or kb|g.234901.CDS.167 or (kb|g.234901.CDS.165 or kb|g.234901.CDS.484) or (kb|g.234901.CDS.485 or kb|g.234901.CDS.166) or (kb|g.234901.CDS.487 or kb|g.234901.CDS.168) | -
rxn05555_c0: iron (II) transport via ABC system | ATP [cytosol_0] + H2O [cytosol_0] + Fe2+ [extracellular_0] -> H+ [cytosol_0] + Phosphate [cytosol_0] + Fe2+ [cytosol_0] + ADP [cytosol_0] | several | - | unknown gene | -
rxn10473_c0: chlorideion transport out via diffusion | Cl- [extracellular_0] <-> Cl- [cytosol_0] | several | - | unknown gene | -
rxn05223_c0: Biotin ABC transporter | ATP [cytosol_0] + H2O [cytosol_0] + BIOT [extracellular_0] -> H+ [cytosol_0] + Phosphate [cytosol_0] + BIOT [cytosol_0] + ADP [cytosol_0] | several | - | kb|g.234901.CDS.8 | -
rxn05534_c0: Dipeptide transport via ABC system (gly-glu) | ATP [cytosol_0] + H2O [cytosol_0] + gly-glu-L [extracellular_0] -> H+ [cytosol_0] + Phosphate [cytosol_0] + gly-glu-L [cytosol_0] + ADP [cytosol_0] | several | - | (kb|g.234901.CDS.1027 or kb|g.234901.CDS.955) or (kb|g.234901.CDS.730 or kb|g.234901.CDS.372 or kb|g.234901.CDS.959) or kb|g.234901.CDS.729 | -
rxn05618_c0: manganese transport in via proton symport | H+ [extracellular_0] + Mn2+ [extracellular_0] -> H+ [cytosol_0] + Mn2+ [cytosol_0] | several | 2.A.55.-.- | kb|g.234901.CDS.895 | -
rxn05547_c0: Dipeptide transport via ABC system (gly-gln) | ATP [cytosol_0] + H2O [cytosol_0] + Gly-Gln [extracellular_0] -> H+ [cytosol_0] + Phosphate [cytosol_0] + ADP [cytosol_0] + Gly-Gln [cytosol_0] | several | 3.6.3.23, 3.A.1.5.- | (kb|g.234901.CDS.1027 or kb|g.234901.CDS.955) or (kb|g.234901.CDS.730 or kb|g.234901.CDS.372 or kb|g.234901.CDS.959) or kb|g.234901.CDS.729 | -
rxn05546_c0: Dipeptide transport via ABC system (gly-asn) | gly-asn-L [extracellular_0] + ATP [cytosol_0] + H2O [cytosol_0] -> H+ [cytosol_0] + gly-asn-L [cytosol_0] + Phosphate [cytosol_0] + ADP [cytosol_0] | several | 3.A.1.5.- | (kb|g.234901.CDS.1027 or kb|g.234901.CDS.955) or (kb|g.234901.CDS.730 or kb|g.234901.CDS.372 or kb|g.234901.CDS.959) or kb|g.234901.CDS.729 | -
rxn05527_c0: cytosine transport in via proton symport | Cytosine [extracellular_0] + H+ [extracellular_0] <-> Cytosine [cytosol_0] + H+ [cytosol_0] | several | - | kb|g.234901.CDS.603 or kb|g.234901.CDS.828 | -
rxn05174_c0: Nickel-ABC transport | Ni2+ [extracellular_0] + ATP [cytosol_0] + H2O [cytosol_0] -> Ni2+ [cytosol_0] + H+ [cytosol_0] + Phosphate [cytosol_0] + ADP [cytosol_0] | several | 3.6.3.24, 7.2.2.i | kb|g.234901.CDS.907 | -
rxn05542_c0: Dipeptide transport via ABC system (ala-gly) | ATP [cytosol_0] + H2O [cytosol_0] + L-alanylglycine [extracellular_0] -> H+ [cytosol_0] + Phosphate [cytosol_0] + L-alanylglycine [cytosol_0] + ADP [cytosol_0] | several | 3.6.3.23, 3.A.1.5.- | (kb|g.234901.CDS.1027 or kb|g.234901.CDS.955) or (kb|g.234901.CDS.730 or kb|g.234901.CDS.372 or kb|g.234901.CDS.959) or kb|g.234901.CDS.729 | -
rxn10147_c0: Cob(1)alamin transport via ABC system | ATP [cytosol_0] + H2O [cytosol_0] + Cbl [extracellular_0] -> H+ [cytosol_0] + Phosphate [cytosol_0] + Cbl [cytosol_0] + ADP [cytosol_0] | several | 3.6.3.33 | unknown genes and kb|g.234901.CDS.448 and kb|g.234901.CDS.447 | -
rxn09657_c0: Thiamine transport in via proton symport | H+ [extracellular_0] + Thiamin [extracellular_0] <-> H+ [cytosol_0] + Thiamin [cytosol_0] | several | - | kb|g.234901.CDS.603 or kb|g.234901.CDS.828 | -
rxn05209_c0: Proton sodium antiport | H+ [cytosol_0] + Na+ [extracellular_0] <-> H+ [extracellular_0] + Na+ [cytosol_0] | several | - | kb|g.234901.CDS.798 | -
rxn05535_c0: Dipeptide transport via ABC system (gly-met) | ATP [cytosol_0] + Gly-Met [extracellular_0] + H2O [cytosol_0] -> H+ [cytosol_0] + Gly-Met [cytosol_0] + Phosphate [cytosol_0] + ADP [cytosol_0] | several | 3.6.3.23, 3.A.1.5.- | (kb|g.234901.CDS.1027 or kb|g.234901.CDS.955) or (kb|g.234901.CDS.730 or kb|g.234901.CDS.372 or kb|g.234901.CDS.959) or kb|g.234901.CDS.729 | -
rxn05197_c0: Uracil ion-coupled transport | Uracil [extracellular_0] + H+ [extracellular_0] <-> Uracil [cytosol_0] + H+ [cytosol_0] | several | 2.A.40.-.- | kb|g.234901.CDS.603 or kb|g.234901.CDS.828 | -
rxn12850_c0: Gly-Phe ABC transporters | Gly-Phe [extracellular_0] + ATP [cytosol_0] + H2O [cytosol_0] -> Gly-Phe [cytosol_0] + Phosphate [cytosol_0] + ADP [cytosol_0] | several | 3.A.1.5.- | (kb|g.234901.CDS.1027 or kb|g.234901.CDS.955) or (kb|g.234901.CDS.730 or kb|g.234901.CDS.372 or kb|g.234901.CDS.959) or kb|g.234901.CDS.729 | -
rxn05667_c0: Urea transport via facilitate diffusion | Urea [extracellular_0] <-> Urea [cytosol_0] | several | - | unknown gene | -
rxn05515_c0: Cobalamin uptake in via ABC transport | ATP [cytosol_0] + H2O [cytosol_0] + Vitamin B12r [extracellular_0] -> H+ [cytosol_0] + Phosphate [cytosol_0] + Vitamin B12r [cytosol_0] + ADP [cytosol_0] | several | 3.6.3.33 | unknown gene and kb|g.234901.CDS.448 and kb|g.234901.CDS.447 | -
rxn05545_c0: Dipeptide transport via ABC system (ala-thr) | ATP [cytosol_0] + H2O [cytosol_0] + ala-L-Thr-L [extracellular_0] -> H+ [cytosol_0] + Phosphate [cytosol_0] + ala-L-Thr-L [cytosol_0] + ADP [cytosol_0] | several | 3.A.1.5.- | (kb|g.234901.CDS.1027 or kb|g.234901.CDS.955) or (kb|g.234901.CDS.730 or kb|g.234901.CDS.372 or kb|g.234901.CDS.959) or kb|g.234901.CDS.729 | -
rxn05538_c0: Dipeptide transport via ABC system (gly-pro-L) | ATP [cytosol_0] + gly-pro-L [extracellular_0] + H2O [cytosol_0] -> H+ [cytosol_0] + gly-pro-L [cytosol_0] + Phosphate [cytosol_0] + ADP [cytosol_0] | several | 3.A.1.5.- | (kb|g.234901.CDS.1027 or kb|g.234901.CDS.955) or (kb|g.234901.CDS.730 or kb|g.234901.CDS.372 or kb|g.234901.CDS.959) or kb|g.234901.CDS.729 | -
rxn05682_c0: allantoin transport in via proton symport | Allantoin [extracellular_0] + H+ [extracellular_0] <-> Allantoin [cytosol_0] + H+ [cytosol_0] | several | - | kb|g.234901.CDS.603 or kb|g.234901.CDS.828 | -
rxn10571_c0: magnesium transport via ABC system | ATP [cytosol_0] + H2O [cytosol_0] + Mg [extracellular_0] -> H+ [cytosol_0] + Phosphate [cytosol_0] + ADP [cytosol_0] + Mg [cytosol_0] | several | 3.6.3.2, 7.2.2.m | unknown gene | -
rxn05195_c0: Fe3+-ABC transport | fe3 [extracellular_0] + ATP [cytosol_0] + H2O [cytosol_0] -> fe3 [cytosol_0] + H+ [cytosol_0] + Phosphate [cytosol_0] + ADP [cytosol_0] | several | 3.6.3.30, 7.2.2.e | unknown gene | -
rxn05319_c0: H2Ot5 | H2O [cytosol_0] -> H2O [extracellular_0] | several | - | unknown gene | -
rxn05467_c0: CO2 transport via diffusion | CO2 [extracellular_0] <-> CO2 [cytosol_0] | several | - | unknown gene | -
rxn05468_c0: O2 transport via diffusion | O2 [extracellular_0] <-> O2 [cytosol_0] | several | - | unknown gene | -